Generic genome-scale metabolic model of Homo sapiens (QuantitativeBiology/ai-hackathon-humangem): Beta oxidation of di-unsaturated fatty acids (n-6) (peroxisomal)
Organism: Homo sapiens
18 reactions and 10 genes.

1. long-chain-acyl-CoA dehydrogenase (linoleoyl-CoA), EC 1.3.8.8, 1.3.3.6
   FAD + linoleoyl-CoA <-> FADH2 + trans,cis,cis-2,9,12-octadecatrienoyl-CoA  (peroxisome)
   Genes: ACOX3 or ACOX1
   Evidence: PMID 10407780, 11356167, 8973539

2. enoyl-CoA hydratase (trans,cis,cis-2,9,12-octadecatrienoyl-CoA), EC 4.2.1.17
   H2O + trans,cis,cis-2,9,12-octadecatrienoyl-CoA -> (3S)-3-hydroxylinoleoyl-CoA  (peroxisome)
   Genes: HADHA and EHHADH and ECI1 and ECI2
   Evidence: PMID 9920399, 10407780, 7923814, 9568246

3. 3-hydroxyacyl-CoA dehydrogenase ((3S)-3-hydroxylinoleoyl-CoA), EC 1.1.1.35, 1.1.1.211
   (3S)-3-hydroxylinoleoyl-CoA + NAD+ -> 3-oxolinoleoyl-CoA + H+ + NADH  (peroxisome)
   Genes: ACAA1 and EHHADH and HSD17B4
   Evidence: PMID 7846063

4. acetyl-CoA C-acyltransferase (3-oxolinoleoyl-CoA), EC 2.3.1.16
   3-oxolinoleoyl-CoA + CoA -> acetyl-CoA + cis,cis-palmito-7,10-dienoyl-CoA  (peroxisome)
   Genes: ACAA1 and MYO5B
   Evidence: PMID 10407780, 9920399, 7923814, 9568246

5. long-chain-acyl-CoA dehydrogenase (cis,cis-palmito-7,10-dienoyl-CoA), EC 1.3.8.8, 1.3.3.6
   cis,cis-palmito-7,10-dienoyl-CoA + FAD <-> FADH2 + trans,cis,cis-2,7,10-hexadecatrienoyl-CoA  (peroxisome)
   Genes: ACOX3 or ACOX1
   Evidence: PMID 10407780, 11356167, 8973539

6. enoyl-CoA hydratase (trans,cis,cis-2,7,10-hexadecatrienoyl-CoA), EC 4.2.1.17
   H2O + trans,cis,cis-2,7,10-hexadecatrienoyl-CoA -> (3S)-3-hydroxy-cis,cis-palmito-7,10-dienoyl-CoA  (peroxisome)
   Genes: HADHA and EHHADH and ECI1 and ECI2
   Evidence: PMID 9920399, 9568246, 7923814, 10407780, 7775433, 10407780

7. 3-hydroxyacyl-CoA dehydrogenase, EC 1.1.1.35, 1.1.1.211
   (3S)-3-hydroxy-cis,cis-palmito-7,10-dienoyl-CoA + NAD+ -> 3-oxo-cis,cis-7,10-hexadecadienoyl-CoA + H+ + NADH  (peroxisome)
   Genes: ACAA1 and EHHADH and HSD17B4
   Evidence: PMID 10407780, 7775433

8. acetyl-CoA C-acyltransferase (3-oxo-cis,cis-7,10-hexadecadienoyl-CoA), EC 2.3.1.16
   3-oxo-cis,cis-7,10-hexadecadienoyl-CoA + CoA -> acetyl-CoA + (5Z,8Z)-tetradecadienoyl-CoA  (peroxisome)
   Genes: ACAA1 and MYO5B
   Evidence: PMID 10407780, 9568246, 7923814, 9920399, 7775433, 10407780

9. long-chain-acyl-CoA dehydrogenase (cis,cis-myristo-5,8-dienoyl-CoA), EC 1.3.8.8, 1.3.3.6
   (5Z,8Z)-tetradecadienoyl-CoA + FAD <-> FADH2 + trans-2-cis,cis-5,8-tetradecatrienoyl-CoA  (peroxisome)
   Genes: ACOX3 or ACOX1
   Evidence: PMID 10407780, 11356167, 8973539

10. enoyl-CoA hydratase (trans-2-cis,cis-5,8-tetradecatrienoyl-CoA), EC 4.2.1.17
   H2O + trans-2-cis,cis-5,8-tetradecatrienoyl-CoA -> 3(S)-hydroxy-(5Z,8Z)-tetradecadienoyl-CoA  (peroxisome)
   Genes: HADHA and EHHADH and ECI1 and ECI2
   Evidence: PMID 9920399, 10407780, 7923814, 9568246

11. 3-hydroxyacyl-CoA dehydrogenase (3(S)-hydroxy-(5Z,8Z)-tetradecadienoyl-CoA), EC 1.1.1.35, 1.1.1.211
   3(S)-hydroxy-(5Z,8Z)-tetradecadienoyl-CoA + NAD+ -> 3-oxo-cis,cis-5,8-tetradecadienoyl-CoA + H+ + NADH  (peroxisome)
   Genes: ACAA1 and EHHADH and HSD17B4
   Evidence: PMID 11451959

12. acetyl-CoA C-acyltransferase (3-oxo-cis,cis-5,8-tetradecadienoyl-CoA), EC 2.3.1.16
   3-oxo-cis,cis-5,8-tetradecadienoyl-CoA + CoA -> acetyl-CoA + cis,cis-3,6-dodecadienoyl-CoA  (peroxisome)
   Genes: ACAA1 or SCP2
   Evidence: PMID 10407780, 9920399, 7923814, 9568246

13. cis,cis-3,6-Dodecadienoyl-CoA delta3-cis-delta2-trans-isomerase, EC 5.3.3.8
   cis,cis-3,6-dodecadienoyl-CoA -> trans,cis-lauro-2,6-dienoyl-CoA  (peroxisome)
   Genes: HADHA and EHHADH and ECI1 and ECI2
   Evidence: PMID 10407780

14. enoyl-CoA hydratase (trans,cis-lauro-2,6-dienoyl-CoA), EC 4.2.1.17
   H2O + trans,cis-lauro-2,6-dienoyl-CoA -> (3S)-3-hydroxydodec-cis-6-enoyl-CoA  (peroxisome)
   Genes: HADHA and EHHADH and ECI1 and ECI2
   Evidence: PMID 9920399, 10407780, 7923814, 9568246

15. 3-hydroxyacyl-CoA dehydrogenase ((3S)-3-hydroxydodec-cis-6-enoyl-CoA), EC 1.1.1.35, 1.1.1.211
   (3S)-3-hydroxydodec-cis-6-enoyl-CoA + NAD+ -> 3-oxolaur-6-cis-enoyl-CoA + H+ + NADH  (peroxisome)
   Genes: ACAA1 and EHHADH and HSD17B4

16. acetyl-CoA C-acyltransferase (3-oxolaur-6-cis-enoyl-CoA), EC 2.3.1.16
   3-oxolaur-6-cis-enoyl-CoA + CoA -> 4-cis-decenoyl-CoA + acetyl-CoA  (peroxisome)
   Genes: ACAA1 and MYO5B
   Evidence: PMID 7923814, 9920399, 10407780, 9568246

17. acyl-CoA oxidase (4-cis-decenoyl-CoA), EC 1.3.3.6
   4-cis-decenoyl-CoA -> 2 H+ + 2-trans-4-cis-decadienoyl-CoA  (peroxisome)
   Genes: ACOX3 or ACOX1
   Evidence: PMID 8973539, 10407780, 11356167

18. Delta(3)-Delta(2)-enoyl-CoA isomerase ((2E)-decenoyl-CoA), EC 5.3.3.8
   (2E)-decenoyl-CoA <-> trans-3-decenoyl-CoA  (peroxisome)
   Genes: HADHA and EHHADH and ECI1 and ECI2

Genes: ACOX3, ACOX1, HADHA, EHHADH, ECI1, ECI2, ACAA1, HSD17B4, MYO5B, SCP2